2775506928_genes (wtscott31/megasphaera-mjr8396c-gem): L-homoserine biosynthesis
Organism: an organism or community that the file does not name
4 reactions and 3 genes.

1. ATP:L-aspartate 4-phosphotransferase (rxn00337_c0), EC 2.7.2.4
   ATP + L-Aspartate ⇌ ADP + 4-Phospho-L-aspartate  (cytosol)
   Genes: 2776381685

2. L-Aspartate-4-semialdehyde:NADP+ oxidoreductase (phosphorylating) (rxn01643_c0), EC 1.2.1.11
   Phosphate + NADP + L-Aspartate4-semialdehyde ⇌ H+ + NADPH + 4-Phospho-L-aspartate  (cytosol)
   Genes: 2776382501

3. L-Homoserine:NAD+ oxidoreductase (rxn01301_c0), EC 1.1.1.3
   H+ + NADH + L-Aspartate4-semialdehyde → NAD + L-Homoserine  (cytosol)
   Genes: 2776382355

4. L-Homoserine:NADP+ oxidoreductase (rxn01302_c0), EC 1.1.1.3
   H+ + NADPH + L-Aspartate4-semialdehyde → NADP + L-Homoserine  (cytosol)
   Genes: 2776382355

Genes: 2776381685, 2776382355, 2776382501